# Phospholipid Biosynthesis CL(10:0/12:0(3-OH)/10:0/12:0(3-OH)) (SMP0001925, PW001911)

Organism: Escherichia coli
Category: Metabolite Pathway / Metabolic

## Description
Phospholipids are membrane components in E. coli. The major phospholipids of E. coli are phosphatidylethanolamine, phosphatidylglycerol, and cardiolipin. All phospholipids contain sn-glycerol-3-phosphate esterified with fatty acids at the sn-1 and sn-2 positions. The reaction starts from a glycerone phosphate (dihydroxyacetone phosphate) produced in glycolysis. The glycerone phosphate is transformed into an sn-glycerol 3-phosphate (glycerol 3 phosphate) by NADPH-driven glycerol-3-phosphate dehydrogenase. sn-Glycerol 3-phosphate is transformed to a 1-acyl-sn-glycerol 3-phosphate (lysophosphatidic acid). This can be achieved by an sn-glycerol-3-phosphate acyltransferase that interacts either with a long-chain acyl-CoA or with an acyl-[acp]. The 1-acyl-sn-glycerol 3-phosphate is transformed into a 1,2-diacyl-sn-glycerol 3-phosphate (phosphatidic acid) through a 1-acylglycerol-3-phosphate O-acyltransferase. This compound is then converted into a CPD-diacylglycerol through a CTP phosphatidate cytididyltransferase. CPD-diacylglycerol can be transformed either into an L-1-phosphatidylserine or an L-1-phosphatidylglycerol-phosphate through a phosphatidylserine synthase or a phosphatidylglycerophosphate synthase, respectively. The L-1-phosphatidylserine transforms into L-1-phosphatidylethanolamine through a phosphatidylserine decarboxylase. On the other hand, L-1-phosphatidylglycerol-phosphate gets transformed into an L-1-phosphatidyl-glycerol through a phosphatidylglycerophosphatase. These 2 products combine to produce a cardiolipin and an ethanolamine. The L-1 phosphatidyl-glycerol can also interact with cardiolipin synthase resulting in a glycerol and a cardiolipin.

## Reactions
1. Dihydroxyacetone phosphate + Hydrogen Ion + NADPH => NADP + Glycerol 3-phosphate; enzyme: glycerol-3-phosphate dehydrogenase (aerobic) (gpsA); EC 1.1.1.94
2. Acyl carrier protein (acpP) + Glycerol 3-phosphate => Acyl carrier protein (acpP) + LPA(18:1(9Z)/0:0); enzyme: Glycerol-3-phosphate acyltransferase (plsB)
3. LPA(18:1(9Z)/0:0) + Stearoyl-CoA => Coenzyme A + DG(19:1(9Z)/18:1(9Z)/0:0); enzyme: 1-acyl-sn-glycerol-3-phosphate acyltransferase (plsC)
4. Acyl carrier protein (acpP) + LPA(18:1(9Z)/0:0) => Acyl carrier protein (acpP) + DG(19:1(9Z)/18:1(9Z)/0:0); enzyme: 1-acyl-sn-glycerol-3-phosphate acyltransferase (plsC)
5. Octadecenoyl-CoA (N-C18:1CoA) + Glycerol 3-phosphate => Coenzyme A + LPA(18:1(9Z)/0:0); enzyme: Glycerol-3-phosphate acyltransferase (plsB)
6. 2 DG(10:0/12:0(3-OH)/0:0) + Cytidine triphosphate + Hydrogen Ion => 2 CDP-DG(10:0/12:0(3-OH)) + Pyrophosphate; enzyme: Phosphatidate cytidylyltransferase (cdsA)
7. 2 CDP-DG(10:0/12:0(3-OH)) + Glycerol 3-phosphate => Cytidine monophosphate + 2 PGP(10:0/12:0(3-OH)) + Hydrogen Ion; enzyme: CDP-diacylglycerol--glycerol-3-phosphate 3-phosphatidyltransferase (pgsA)
8. Water + 2 PGP(10:0/12:0(3-OH)) => 2 PG(10:0/12:0(3-OH)) + Phosphate; enzyme: phosphatidylglycerophosphatase (pgpB, pgpA)
9. 2 PG(10:0/12:0(3-OH)) => Glycerol + CL(10:0/12:0(3-OH)/10:0/12:0(3-OH)); enzyme: cardiolipin synthase (clsB, clsA)

## Linked pathways
glycolysis and pyruvate dehydrogenase (SMP00807)

## Proteins
1-acyl-sn-glycerol-3-phosphate acyltransferase (plsC, P26647); Cardiolipin synthase (clsA, P0A6H8); Glycerol-3-phosphate dehydrogenase [NAD(P)+] (gpsA, P0A6S7); Phosphatidylglycerophosphatase A (pgpA, P18200); Putative cardiolipin synthase ybhO (clsB, P0AA84); Acyl carrier protein (acpP, P0A6A8); Glycerol-3-phosphate acyltransferase (plsB, P0A7A7); CDP-diacylglycerol--glycerol-3-phosphate 3-phosphatidyltransferase (pgsA, P0ABF8); Phosphatidate cytidylyltransferase (cdsA, P0ABG1); Phosphatidylglycerophosphatase B (pgpB, P0A924)

## Metabolites
CDP-DG(10:0/12:0(3-OH)); CL(10:0/12:0(3-OH)/10:0/12:0(3-OH)); Coenzyme A; Cytidine monophosphate; Cytidine triphosphate; DG(10:0/12:0(3-OH)/0:0); DG(19:1(9Z)/18:1(9Z)/0:0); Dihydroxyacetone phosphate; Glycerol; Glycerol 3-phosphate; Hydrogen Ion; LPA(18:1(9Z)/0:0); NADP; NADPH; Octadecenoyl-CoA (N-C18:1CoA); PG(10:0/12:0(3-OH)); PGP(10:0/12:0(3-OH)); Phosphate; Pyrophosphate; Stearoyl-CoA; Water

## References
PMID 26443744, PMID 8041620, PMID 9278503, PMID 16738553, PMID 10074094, PMID 6251087, PMID 6997313, PMID 1557036, PMID 2995358, PMID 2002065, PMID 9205837, PMID 3042771, PMID 7610040, PMID 3003065, PMID 8195097, PMID 9097040, PMID 2846511, PMID 8940025